A KEGG organism pathway
Organism: Aeromonas sp. ASNIH3 (Prokaryotes > Bacteria > other Gammaproteobacteria > Aeromonas)
Derived from the reference map by orthology, which does not show that the pathway is active here.

Interactions and regulation (reference wiring, genes placed by orthology):
C2U39_13985 [ompF] activates beta-Lactam antibiotics.
beta-Lactam antibiotics inhibits C2U39_05810 [mrcA], mrdA, C2U39_02600 [ftsI] and the complex of C2U39_14510 [acrB] group (C2U39_14510 [acrB], C2U39_14545 [acrB], C2U39_14900 [acrB], C2U39_16055 [acrB], C2U39_22335 [acrB], C2U39_16910 [adeB]) + C2U39_14505 [acrA] group (C2U39_14505 [acrA], C2U39_14550 [acrA], C2U39_14905 [acrA], C2U39_16060 [acrA], C2U39_22340 [acrA], C2U39_16905 [adeA]) + C2U39_01895 [tolC] group (C2U39_01895 [tolC], C2U39_04190 [tolC], C2U39_14540 [oprM], C2U39_15015 [oprM]).
beta-Lactam antibiotics indirectly activates C2U39_16810 [ampG] and oppD group (oppD, C2U39_08295 [oppA], C2U39_09765 [oppA], C2U39_14290 [oppA], C2U39_18720 [oppA], C2U39_08300 [oppB], C2U39_08305 [oppC], C2U39_08315 [oppF]).
C2U39_22350 [acrR] represses expression of C2U39_14550 [acrA] group (C2U39_14505 [acrA], C2U39_14550 [acrA], C2U39_14905 [acrA], C2U39_16060 [acrA], C2U39_22340 [acrA]), C2U39_14545 [acrB] group (C2U39_14510 [acrB], C2U39_14545 [acrB], C2U39_14900 [acrB], C2U39_16055 [acrB], C2U39_22335 [acrB]) and C2U39_14540 [oprM]/C2U39_15015 [oprM].
C2U39_16895 [adeS] indirectly activates C2U39_16905 [adeA] and C2U39_16910 [adeB].
ampC inhibits beta-Lactam antibiotics.
C2U39_10270 [blaCARB-1]/C2U39_23825 [blaCARB-1] inhibits beta-Lactam antibiotics.
C2U39_16900 [adeR] indirectly activates C2U39_16905 [adeA] and C2U39_16910 [adeB].

Genes:
C2U39_13985: porin [K09476]
C2U39_16810: MFS transporter [K08218]
C2U39_08295: oligopeptide ABC transporter substrate-binding protein OppA [K15580]
C2U39_09765: oligopeptide ABC transporter substrate-binding protein OppA [K15580]
C2U39_14290: peptide ABC transporter substrate-binding protein [K15580]
C2U39_18720: oligopeptide ABC transporter substrate-binding protein OppA [K15580]
C2U39_08300: oligopeptide ABC transporter permease OppB [K15581]
C2U39_08305: oligopeptide ABC transporter permease OppC [K15582]
oppD (C2U39_08310): oligopeptide ABC transporter ATP-binding protein OppD [K15583]
C2U39_08315: oligopeptide ABC transporter ATP-binding protein OppF [K10823]
C2U39_22350: TetR family transcriptional regulator [K18136]
C2U39_14505: efflux RND transporter periplasmic adaptor subunit [K03585]
C2U39_14550: efflux transporter periplasmic adaptor subunit [K03585]
C2U39_14905: efflux RND transporter periplasmic adaptor subunit [K03585]
C2U39_16060: efflux RND transporter periplasmic adaptor subunit [K03585]
C2U39_22340: MexH family multidrug efflux RND transporter periplasmic adaptor subunit [K03585]
C2U39_14510: AcrB/AcrD/AcrF family protein [K18138]
C2U39_14545: hydrophobe/amphiphile efflux-1 family RND transporter [K18138]
C2U39_14900: multidrug transporter AcrB [K18138]
C2U39_16055: AcrB/AcrD/AcrF family protein [K18138]
C2U39_22335: transporter [K18138]
C2U39_14540: multidrug transporter [K18139]
C2U39_15015: transporter [K18139]
C2U39_16895: two-component sensor histidine kinase [K18143; EC 2.7.13.3]
C2U39_16900: DNA-binding response regulator [K18144]
C2U39_16905: efflux transporter periplasmic adaptor subunit [K18145]
C2U39_16910: multidrug efflux RND transporter permease subunit [K18146]
C2U39_01895: outer membrane channel protein TolC [K12340]
C2U39_04190: hypothetical protein [K12340]
C2U39_05810: penicillin-sensitive transpeptidase [K05366; EC 2.4.99.28, 3.4.16.4]
mrdA (C2U39_05500): penicillin-binding protein 2 [K05515; EC 3.4.16.4]
C2U39_02600: peptidoglycan glycosyltransferase FtsI [K03587; EC 3.4.16.4]
C2U39_22795: carbapenem-hydrolyzing class
C2U39_23940: carbapenem-hydrolyzing class
C2U39_10270: PSE family carbenicillin-hydrolyzing class [K18795; EC 3.5.2.6]
C2U39_23825: PSE family carbenicillin-hydrolyzing class [K18795; EC 3.5.2.6]
ampC (C2U39_06250): class [K19095; EC 3.5.2.6]

The pathway described above: beta-Lactam resistance - Aeromonas sp. ASNIH3
KEGG pathway aea01501
Class: Human Diseases > Drug resistance: antimicrobial

The beta-lactam antibiotics are the most widely used group of antibiotics, which exert their effect by interfering with the structural crosslinking of peptidoglycans in bacterial cell walls. Over the past decades, a rapid increase in the number of beta-lactam-resistant clinical isolates is observed. Bacterial resistance to beta-lactam antibiotics can be achieved by any of the following strategies: producing inactivating enzymes called beta-lactamases, altering the beta-lactam targets of penicillin-binding proteins (PBPs), reducing transport of beta-lactams into the periplasmic space via changes in porins, and using the mechanisms for exclusion of beta-lactams by way of efflux pumps. Resistance may result from intrinsic properties of organisms, through gene mutations, and through plasmid- and transposon-specified genes.

Modules complete in this genome:
Multidrug resistance, efflux pump AdeABC (M00649)
